filtered-Reactions.tbl (DriesClose/Validation-PaRMMoSaHN): ubiquinol-7 biosynthesis (eukaryotic)
Organism: an organism or community that the file does not name
4 reactions and 1 gene.

- S-Adenosyl-L-methionine + 2-Hexaprenyl-6-methoxy-1,4-benzoquinone → H+ + S-Adenosyl-homocysteine + 2-Hexaprenyl-3-methyl-6-methoxy-1,4-benzoquinone in the cytosol. rxn03391 (EC 2.1.1.201), encoded by MAHDIM_09405.
- S-Adenosyl-L-methionine + 2-Octaprenyl-6-methoxy-1,4-benzoquinone → H+ + S-Adenosyl-homocysteine + 2-Octaprenyl-3-methyl-6-methoxy-1,4-benzoquinone in the cytosol. rxn03397_c0 (EC 2.1.1.201), encoded by MAHDIM_09405.
- S-Adenosyl-L-methionine + 2-Octaprenyl-6-methoxy-1,4-benzoquinol → H+ + S-Adenosyl-homocysteine + 2-Octaprenyl3-methyl-6-methoxy- 1,4-benzoquinol in the cytosol. 2-Octaprenyl-6-methoxy-benzoquinol methylase (EC 2.1.1.201), encoded by MAHDIM_09405.
- S-Adenosyl-L-methionine + 2-Polyprenyl-6-methoxy-1,4-benzoquinone → H+ + S-Adenosyl-homocysteine + 2-Polyprenyl-3-methyl-6-methoxy-1,4-benzoquinone in the cytosol. R08774 (EC 2.1.1.201), encoded by MAHDIM_09405.